Heme synthesis in Bacillus cereus ATCC 10987
Subsystem of AGORA2 Bacillus cereus ATCC 10987, a genome-scale metabolic model of Bacillus cereus ATCC 10987, version 2.01. It holds 10 reactions and 15 genes.

- L-Glutamate 1-semialdehyde <=> 5-Amino-4-oxopentanoate in the cytosol. glutamate-1-semialdehyde aminotransferase (EC 5.4.3.8), encoded by BCE_RS03075 or BCE_RS21805.
- 2 5-Amino-4-oxopentanoate => 2 H2O + H+ + Porphobilinogen in the cytosol. Porphobilinogen Synthase (EC 4.2.1.24), encoded by BCE_RS21810.
- H2O + 4 Porphobilinogen => Hydroxymethylbilane + 4 Ammonium in the cytosol. Hydroxymethylbilane Synthase (EC 2.5.1.61, 4.3.1.8), encoded by BCE_RS21820.
- Hydroxymethylbilane => H2O + Uroporphyrinogen III in the cytosol. Uroporphyrinogen-Iii Synthase (EC 4.2.1.75), encoded by (WP_000992369.1 or BCE_RS21815) or (BCE_RS11630 or WP_000598149.1).
- 4 H+ + Uroporphyrinogen III => 4 CO2 + Coproporphyrinogen III in the cytosol. Uroporphyrinogen Decarboxylase (Uroporphyrinogen Iii) (EC 4.1.1.37), encoded by BCE_RS05940.
- Coproporphyrinogen III + 2 H+ + O2 => 2 CO2 + 2 H2O + Protoporphyrinogen IX in the cytosol. Coproporphyrinogen Oxidase (O2 Required) (EC 1.3.3.3), encoded by BCE_RS21075.
- 3 O2 + 2 Protoporphyrinogen IX => 6 H2O + 2 Protoporphyrin in the cytosol. protoporphyrin hydrolase (EC 1.3.3.4), encoded by BCE_RS05950 or BCE_RS11955.
- Fe2+ + Protoporphyrin => 2 H+ + Protoheme in the cytosol. Ferrochelatase, Cytosol, encoded by BCE_RS06380 or BCE_RS05945.
- Farnesyl diphosphate + H2O + Protoheme => Heme O + Diphosphate in the cytosol. Heme O synthase (EC 2.5.1.-), encoded by BCE_RS19105.
- UroporphyrinogenI + 4 H+ => 4 CO2 + Coproporphyrinogen I in the cytosol. uroporphyrinogen decarboxylase (uroporphyrinogen I) (EC 4.1.1.37), encoded by BCE_RS05940.